One subsystem of 60920.0 (lanl/friendlyNets), a genome-scale metabolic model of Sanguibacter keddieii: 11 reactions and 12 genes.
The model file names no subsystems; reactions are grouped by the subsystem or pathway that their identifiers have in BiGG, VMH, KEGG or MetaCyc, so a group may be only a fragment of its pathway.

- L-histidinol-phosphate + 2-Oxoglutarate <-> imidazole acetol-phosphate + L-Glutamate in the cytosol. 5-Amino-2-oxopentanoate:2-oxoglutarate aminotransferase (EC 2.6.1.9), encoded by ACZ23479.1 and ACZ22170.1.
- ATP + PRPP -> Phosphoribosyl-ATP + PPi + H+ in the cytosol. 1-(5-phospho-D-ribosyl)-ATP:diphosphate phospho-alpha-D-ribosyl-transferase (EC 2.4.2.17), encoded by ACZ21745.1.
- H2O + Phosphoribosyl-ATP -> PPi + 2 H+ + Phosphoribosyl-AMP in the cytosol. Phosphoribosyl-ATP pyrophosphohydrolase (EC 3.6.1.31), encoded by ACZ21744.1.
- Phosphoribosyl-AMP + H2O <-> phosphoribosylformiminoaicar-phosphate in the cytosol. 1-(5-phospho-D-ribosyl)-AMP 1,6-hydrolase (EC 3.5.4.19), encoded by ACZ22001.1.
- H+ + phosphoribosylformiminoaicar-phosphate <-> phosphoribulosylformimino-AICAR-phosphate in the cytosol. N-(5'-Phospho-D-ribosylformimino)-5-amino-1- (5''-phospho-D-ribosyl)-4-imidazolecarboxamide ketol-isomerase (EC 5.3.1.16), encoded by ACZ22166.1.
- L-Glutamine + phosphoribulosylformimino-AICAR-phosphate -> D-erythro-imidazol-glycerol-phosphate + L-Glutamate + 2 H+ + AICAR in the cytosol. Imidazole-glycerol-3-phosphate synthase (EC 2.4.2.-, 4.1.3.-, 4.3.2.10), encoded by ACZ22005.1 or ACZ22167.1.
- D-erythro-imidazol-glycerol-phosphate -> H2O + imidazole acetol-phosphate in the cytosol. D-erythro-1-(Imidazol-4-yl)glycerol 3-phosphate hydro-lyase (EC 4.2.1.19), encoded by ACZ22169.1.
- H2O + L-histidinol-phosphate -> L-Histidinol + Phosphate in the cytosol. L-Histidinol-phosphate phosphohydrolase (EC 3.1.3.15), encoded by ACZ20895.1.
- NAD + L-Histidinol <-> L-Histidinal + NADH + H+ in the cytosol. L-Histidinol:NAD+ oxidoreductase (EC 1.1.1.23), encoded by ACZ22180.1.
- H2O + NAD + L-Histidinal -> L-Histidine + NADH + 2 H+ in the cytosol. L-Histidinal:NAD+ oxidoreductase (EC 1.1.1.23), encoded by ACZ22180.1.
- Imidazole acetaldehyde + H2O + NAD -> 4-Imidazoleacetate + NADH + 2 H+ in the cytosol. Imidazole acetaldehyde:NAD+ oxidoreductase (EC 1.2.1.3), encoded by ACZ21281.1.

Subsystem: Histidine metabolism